One subsystem of 38289.55 (emmamglass/Bacterial_Pathogens_GENRE_Database), a genome-scale metabolic model of Corynebacterium jeikeium: 35 reactions.
The model file names no subsystems; reactions are grouped by the subsystem or pathway that their identifiers have in BiGG, VMH, KEGG or MetaCyc, so a group may be only a fragment of its pathway.

- 2 H+ [extracellular] + 2 L-Histidine [extracellular] <-> 2 H+ [cytosol] + 2 L-Histidine [cytosol]. Cotransport of L-histidine and H+, no gene assigned.
- methymenaquinol 7 [extracellular] + 2 Co3+ [extracellular] <-> methylmenaquinone 7 [cytosol] + 2 H+ [cytosol] + 2 Co2+ [cytosol]. Co(III) Reductase: S. oneidensis, no gene assigned.
- Co2+ [extracellular] <-> Co2+ [cytosol]. cobalt (Co+2) transport via diffusion (extracellular to periplasm), no gene assigned.
- Sulfite [extracellular] + 3 methymenaquinol 7 [extracellular] <-> 3 H2O [cytosol] + H2S [cytosol] + 3 methylmenaquinone 7 [cytosol]. Sulfite Reductase (methylmenaquinone), no gene assigned.
- Mn2+ [extracellular] + H+ [extracellular] <-> Mn2+ [cytosol] + H+ [cytosol]. manganese transport in via proton symport (EC 2.A.55.-.-), no gene assigned.
- 3 Phosphate [extracellular] + 3 ADP [cytosol] + 14 H+ [extracellular] <-> 3 H2O [cytosol] + 3 ATP [cytosol] + 11 H+ [cytosol]. Light_rxn_2, no gene assigned.
- TPP [extracellular] <-> TPP [cytosol]. Mitochondrial thiamine pyrophosphate carrier 1, no gene assigned.
- K+ [extracellular] + 2 H+ [extracellular] <-> K+ [cytosol] + 2 H+ [cytosol]. electrogenic potassium:proton antiport, no gene assigned.
- Dethiobiotin [extracellular] <-> Dethiobiotin [cytosol]. Transport of dethiobiotin, mitochondrial, no gene assigned.
- H+ [extracellular] + Sulfite [extracellular] <-> H+ [cytosol] + Sulfite [cytosol]. sulfate transport exchange via proton symport, no gene assigned.
- Ca2+ [extracellular] + Na+ [extracellular] <-> Ca2+ [cytosol] + Na+ [cytosol]. calcium / sodium antiporter (1:1), no gene assigned.
- Phosphate [extracellular] <-> ATP [cytosol] + ADP [cytosol] + Phosphate [cytosol]. ADP:ATP exchange, no gene assigned.
- Mg [extracellular] + 2 H+ [extracellular] <-> 2 H+ [cytosol] + Mg [cytosol]. magnesium (Mg+2) transport in/out via proton antiport (periplasm), no gene assigned.
- H+ [extracellular] <-> NADH [cytosol] + H+ [cytosol]. Nadh Transport, Glyoxysome, no gene assigned.
- O2 [extracellular] + 4 H+ [extracellular] + 4 Fe2+ [extracellular] <-> 2 H2O [cytosol] + 4 fe3 [cytosol]. Ferric Iron Updtake (Oxidizing), Plasma Membrane, no gene assigned.
- 2 L-Phenylalanine [extracellular] + 2 H+ [extracellular] <-> 2 L-Phenylalanine [cytosol] + 2 H+ [cytosol]. Cotransport of L-phenylalanine and H+, no gene assigned.
- D-Glucose [extracellular] + Phosphoenolpyruvate [cytosol] -> Pyruvate [cytosol] + D-glucose-6-phosphate [cytosol]. D-Glucose Transport Via Pep:Pyr Pts, no gene assigned.
- L-Tyrosine [extracellular] + H+ [extracellular] <-> H+ [cytosol] + L-Tyrosine [cytosol]. Trans-Rxnbwi-115637.Ce.Maizeexp.Tyr_Tyr (EC 2.A.3.1.-), no gene assigned.
- 2 L-Methionine [extracellular] + 2 H+ [extracellular] <-> 2 L-Methionine [cytosol] + 2 H+ [cytosol]. Cotransport of L-methionine and H+, no gene assigned.
- L-Arginine [extracellular] + L-Glutamine [extracellular] <-> L-Arginine [cytosol] + L-Glutamine [cytosol]. sodium independent glutamine/arginine exchange, no gene assigned.
- H+ [extracellular] + L-Proline [extracellular] <-> H+ [cytosol] + L-Proline [cytosol]. Trans-Rxnbwi-115637.Ce.Maizeexp.Pro_Pro, no gene assigned.
- L-Tryptophan [extracellular] <-> L-Tryptophan [cytosol]. tryptophan uptake, no gene assigned.
- 2 Cl- [extracellular] + H+ [extracellular] <-> H+ [cytosol] + 2 Cl- [cytosol]. Chloride/Proton Antiport, no gene assigned.
- L-Lysine [extracellular] <-> L-Lysine [cytosol]. L-lysine transport via diffusion (extracellular to periplasm), no gene assigned.
- 2 H+ [extracellular] + 2 L-Leucine [extracellular] <-> 2 H+ [cytosol] + 2 L-Leucine [cytosol]. Cotransport of L-leucine and H+, no gene assigned.
- 2 Glycine [extracellular] + 2 H+ [extracellular] <-> 2 Glycine [cytosol] + 2 H+ [cytosol]. Cotransport of L-glycine and H+, no gene assigned.
- H+ [extracellular] + L-Valine [extracellular] <-> H+ [cytosol] + L-Valine [cytosol]. Trans-Rxnbwi-115637.Ce.Maizeexp.Val_Val, no gene assigned.
- H+ [extracellular] + L-Threonine [extracellular] <-> H+ [cytosol] + L-Threonine [cytosol]. Trans-Rxnbwi-115637.Ce.Maizeexp.Thr_Thr, no gene assigned.
- L-Isoleucine [extracellular] <-> L-Isoleucine [cytosol]. L-isoleucine transport via diffusion (extracellular to periplasm), no gene assigned.
- 2 L-Alanine [extracellular] + 2 H+ [extracellular] <-> 2 L-Alanine [cytosol] + 2 H+ [cytosol]. Cotransport of L-alanine and H+, no gene assigned.
- H+ [extracellular] + L-Asparagine [extracellular] <-> H+ [cytosol] + L-Asparagine [cytosol]. Trans-Rxnbwi-115637.Ce.Maizeexp.Asn_Asn, no gene assigned.
- L-Glutamate [extracellular] + L-Aspartate [extracellular] <-> L-Glutamate [cytosol] + L-Aspartate [cytosol]. aspartate-glutamate peroxisomal shuttle, no gene assigned.
- 2 L-Serine [extracellular] + 2 H+ [extracellular] <-> 2 L-Serine [cytosol] + 2 H+ [cytosol]. Cotransport of L-serine and H+, no gene assigned.
- 2 H+ [extracellular] + 2 L-Cysteine [extracellular] <-> 2 H+ [cytosol] + 2 L-Cysteine [cytosol]. Cotransport of L-cysteine and H+, no gene assigned.
- O2 [extracellular] <-> O2 [cytosol]. Trans-Rxnavi-26568.Ce, no gene assigned.

Subsystem: Transport